One subsystem of AGORA2 Bacillus cereus VD196, a genome-scale metabolic model of Bacillus cereus VD196, version 2.01: 127 reactions and 34 genes.

reaction | equation | compartment | EC | gene rule | PMID
2-methylpropionyl-ACPmalonyl-[acyl-carrier-protein] C-acyltransferase (decarboxylating) | 2-methylpropionyl-ACP,isobutyryl-ACP + H+ + Malonyl-[acyl-carrier protein] → 4-methyl-3-oxo-pentanoyl-ACP + acyl carrier protein + CO2 | cytosol | 2.3.1.41 | IKE_RS00815 and IKE_RS00810 | -
4-methyl-3-oxo-pentanoyl-ACPNADP+ oxidoreductase | 4-methyl-3-oxo-pentanoyl-ACP + H+ + NADPH ⇌ 4-methyl-3-hydroxy-pentanoyl-ACP + NADP+ | cytosol | 1.1.1.100 | IKE_RS25900 or IKE_RS30420 or IKE_RS13150 or IKE_RS04630 or IKE_RS28015 or IKE_RS14665 | -
3-methylbutanoyl-ACPmalonyl-[acyl-carrier-protein] C-acyltransferase (decarboxylating) | 3-methylbutanoyl-ACP,isovaleryl-ACP + H+ + Malonyl-[acyl-carrier protein] → 5-methyl-3-oxo-hexanoyl-ACP + acyl carrier protein + CO2 | cytosol | 2.3.1.41 | IKE_RS00810 and IKE_RS00815 | -
5-methyl-3-oxo-hexanoyl-ACPNADP+ oxidoreductase | 5-methyl-3-oxo-hexanoyl-ACP + H+ + NADPH ⇌ 5-methyl-3-hydroxy-hexanoyl-ACP + NADP+ | cytosol | 1.1.1.100 | IKE_RS25900 or IKE_RS13150 or IKE_RS30420 or IKE_RS14665 or IKE_RS04630 or IKE_RS28015 | -
5-methyl-3-hydroxy-hexanoyl-ACP hydro-lyase | 5-methyl-3-hydroxy-hexanoyl-ACP → 5-methyl-trans-hex-2-enoyl-ACP + H2O | cytosol | 4.2.1.59 | - | -
5-methyl-trans-hex-2-enoyl-ACPNAD+ oxidoreductase (A-specific) | 5-methyl-trans-hex-2-enoyl-ACP + H+ + NADH → 5-methyl-hexanoyl-ACP + NAD+ | cytosol | 1.3.1.9 | IKE_RS01030 | -
5-methyl-hexanoyl-ACPmalonyl-[acyl-carrier-protein] C-acyltransferase (decarboxylating) | 5-methyl-hexanoyl-ACP + H+ + Malonyl-[acyl-carrier protein] → 7-methyl-3-oxo-octanoyl-ACP + acyl carrier protein + CO2 | cytosol | 2.3.1.41 | IKE_RS00810 and IKE_RS00815 | -
7-methyl-3-oxo-octanoyl-ACPNADP+ oxidoreductase | 7-methyl-3-oxo-octanoyl-ACP + H+ + NADPH ⇌ 7-methyl-3-hydroxy-octanoyl-ACP + NADP+ | cytosol | 1.1.1.100 | IKE_RS14665 or IKE_RS04630 or IKE_RS28015 or IKE_RS13150 or IKE_RS30420 or IKE_RS25900 | -
7-methyl-3-hydroxy-octanoyl-ACP hydro-lyase | 7-methyl-3-hydroxy-octanoyl-ACP → 7-methyl-trans-oct-2-enoyl-ACP + H2O | cytosol | 4.2.1.59 | - | -
7-methyl-trans-oct-2-enoyl-ACPNAD+ oxidoreductase (A-specific) | 7-methyl-trans-oct-2-enoyl-ACP + H+ + NADH → 7-methyl-octanoyl-ACP + NAD+ | cytosol | 1.3.1.9 | IKE_RS01030 | -
7-methyl-octanoyl-ACPmalonyl-[acyl-carrier-protein] C-acyltransferase (decarboxylating) | 7-methyl-octanoyl-ACP + H+ + Malonyl-[acyl-carrier protein] → 9-methyl-3-oxo-decanoyl-ACP + acyl carrier protein + CO2 | cytosol | 2.3.1.41 | IKE_RS00810 and IKE_RS00815 | -
9-methyl-3-oxo-decanoyl-ACPNADP+ oxidoreductase | 9-methyl-3-oxo-decanoyl-ACP + H+ + NADPH ⇌ 9-methyl-3-hydroxy-decanoyl-ACP + NADP+ | cytosol | 1.1.1.100 | IKE_RS25900 or IKE_RS30420 or IKE_RS13150 or IKE_RS04630 or IKE_RS28015 or IKE_RS14665 | -
9-methyl-3-hydroxy-decanoyl-ACP hydro-lyase | 9-methyl-3-hydroxy-decanoyl-ACP → 9-methyl-trans-dec-2-enoyl-ACP + H2O | cytosol | 4.2.1.59 | - | -
9-methyl-trans-dec-2-enoyl-ACPNAD+ oxidoreductase (A-specific) | 9-methyl-trans-dec-2-enoyl-ACP + H+ + NADH → 9-methyl-decanoyl-ACP + NAD+ | cytosol | 1.3.1.9 | IKE_RS01030 | -
9-methyl-decanoyl-ACPmalonyl-[acyl-carrier-protein] C-acyltransferase (decarboxylating) | 9-methyl-decanoyl-ACP + H+ + Malonyl-[acyl-carrier protein] → 11-methyl-3-oxo-dodecanoyl-ACP + acyl carrier protein + CO2 | cytosol | 2.3.1.41 | IKE_RS00810 and IKE_RS00815 | -
11-methyl-3-oxo-dodecanoyl-ACPNADP+ oxidoreductase | 11-methyl-3-oxo-dodecanoyl-ACP + H+ + NADPH ⇌ 11-methyl-3-hydroxy-dodecanoyl-ACP + NADP+ | cytosol | 1.1.1.100 | IKE_RS30420 or IKE_RS13150 or IKE_RS25900 or IKE_RS04630 or IKE_RS28015 or IKE_RS14665 | -
11-methyl-3-hydroxy-dodecanoyl-ACP hydro-lyase | 11-methyl-3-hydroxy-dodecanoyl-ACP → 11-methyl-trans-dodec-2-enoyl-ACP + H2O | cytosol | 4.2.1.59 | - | -
11-methyl-trans-dodec-2-enoyl-ACPNAD+ oxidoreductase (A-specific) | 11-methyl-trans-dodec-2-enoyl-ACP + H+ + NADH → 11-methyl-dodecanoyl-ACP + NAD+ | cytosol | 1.3.1.9 | IKE_RS01030 | -
11-methyl-dodecanoyl-ACPmalonyl-[acyl-carrier-protein] C-acyltransferase (decarboxylating) | 11-methyl-dodecanoyl-ACP + H+ + Malonyl-[acyl-carrier protein] → 13-methyl-3-oxo-tetra-decanoyl-ACP + acyl carrier protein + CO2 | cytosol | 2.3.1.41 | IKE_RS00810 and IKE_RS00815 | -
13-methyl-3-oxo-tetra-decanoyl-ACPNADP+ oxidoreductase | 13-methyl-3-oxo-tetra-decanoyl-ACP + H+ + NADPH ⇌ 13-methyl-3-hydroxy-tetra-decanoyl-ACP + NADP+ | cytosol | 1.1.1.100 | IKE_RS28015 or IKE_RS04630 or IKE_RS14665 or IKE_RS25900 or IKE_RS30420 or IKE_RS13150 | -
13-methyl-3-hydroxy-tetra-decanoyl-ACP hydro-lyase | 13-methyl-3-hydroxy-tetra-decanoyl-ACP → 13-methyl-trans-tetra-dec-2-enoyl-ACP + H2O | cytosol | 4.2.1.59 | - | -
13-methyl-trans-tetra-dec-2-enoyl-ACPNAD+ oxidoreductase (A-specific) | 13-methyl-trans-tetra-dec-2-enoyl-ACP + H+ + NADH → 13-methyl-tetra-decanoyl-ACP + NAD+ | cytosol | 1.3.1.9 | IKE_RS01030 | -
13-methyl-tetra-decanoyl-ACPmalonyl-[acyl-carrier-protein] C-acyltransferase (decarboxylating) | 13-methyl-tetra-decanoyl-ACP + H+ + Malonyl-[acyl-carrier protein] → 15-methyl-3-oxo-hexa-decanoyl-ACP + acyl carrier protein + CO2 | cytosol | 2.3.1.41 | IKE_RS00810 and IKE_RS00815 | -
15-methyl-3-oxo-hexa-decanoyl-ACPNADP+ oxidoreductase | 15-methyl-3-oxo-hexa-decanoyl-ACP + H+ + NADPH ⇌ 15-methyl-3-hydroxy-hexa-decanoyl-ACP + NADP+ | cytosol | 1.1.1.100 | IKE_RS25900 or IKE_RS30420 or IKE_RS13150 or IKE_RS28015 or IKE_RS04630 or IKE_RS14665 | -
15-methyl-3-hydroxy-hexa-decanoyl-ACP hydro-lyase | 15-methyl-3-hydroxy-hexa-decanoyl-ACP → 15-methyl-trans-hexa-dec-2-enoyl-ACP + H2O | cytosol | 4.2.1.59 | - | -
15-methyl-trans-hexa-dec-2-enoyl-ACPNAD+ oxidoreductase (A-specific) | 15-methyl-trans-hexa-dec-2-enoyl-ACP + H+ + NADH → 15-methyl-hexa-decanoyl-ACP + NAD+ | cytosol | 1.3.1.9 | IKE_RS01030 | -
4-methyl-3-oxo-hexanoyl-ACPmalonyl-[acyl-carrier-protein] C-acyltransferase (decarboxylating) | 2-methylbutanoyl-ACP,2-methylbutyryl-ACP + H+ + Malonyl-[acyl-carrier protein] → 4-methyl-3-oxo-hexanoyl-ACP + acyl carrier protein + CO2 | cytosol | 2.3.1.41 | IKE_RS00815 and IKE_RS00810 | -
4-methyl-3-oxo-hexanoyl-ACPNADP+ oxidoreductase | 4-methyl-3-oxo-hexanoyl-ACP + H+ + NADPH ⇌ 4-methyl-3-hydroxy-hexanoyl-ACP + NADP+ | cytosol | 1.1.1.100 | IKE_RS13150 or IKE_RS30420 or IKE_RS25900 or IKE_RS14665 or IKE_RS28015 or IKE_RS04630 | -
4-methyl-3-hydroxy-hexanoyl-ACP hydro-lyase | 4-methyl-3-hydroxy-hexanoyl-ACP → 4-methyl-trans-hex-2-enoyl-ACP + H2O | cytosol | 4.2.1.59 | - | -
4-methyl-trans-hex-2-enoyl-ACPNAD+ oxidoreductase (A-specific) | 4-methyl-trans-hex-2-enoyl-ACP + H+ + NADH → 4-methyl-hexanoyl-ACP + NAD+ | cytosol | 1.3.1.9 | IKE_RS01030 | -
4-methyl-hexanoyl-ACPmalonyl-[acyl-carrier-protein] C-acyltransferase (decarboxylating) | 4-methyl-hexanoyl-ACP + H+ + Malonyl-[acyl-carrier protein] → 6-methyl-3-oxo-octanoyl-ACP + acyl carrier protein + CO2 | cytosol | 2.3.1.41 | IKE_RS00815 and IKE_RS00810 | -
6-methyl-3-oxo-octanoyl-ACPNADP+ oxidoreductase | 6-methyl-3-oxo-octanoyl-ACP + H+ + NADPH ⇌ 6-methyl-3-hydroxy-octanoyl-ACP + NADP+ | cytosol | 1.1.1.100 | IKE_RS28015 or IKE_RS04630 or IKE_RS14665 or IKE_RS30420 or IKE_RS13150 or IKE_RS25900 | -
6-methyl-3-hydroxy-octanoyl-ACP hydro-lyase | 6-methyl-3-hydroxy-octanoyl-ACP → 6-methyl-trans-oct-2-enoyl-ACP + H2O | cytosol | 4.2.1.59 | - | -
6-methyl-trans-oct-2-enoyl-ACPNAD+ oxidoreductase (A-specific) | 6-methyl-trans-oct-2-enoyl-ACP + H+ + NADH → 6-methyl-octanoyl-ACP + NAD+ | cytosol | 1.3.1.9 | IKE_RS01030 | -
6-methyl-octanoyl-ACPmalonyl-[acyl-carrier-protein] C-acyltransferase (decarboxylating) | 6-methyl-octanoyl-ACP + H+ + Malonyl-[acyl-carrier protein] → 8-methyl-3-oxo-decanoyl-ACP + acyl carrier protein + CO2 | cytosol | 2.3.1.41 | IKE_RS00815 and IKE_RS00810 | -
8-methyl-3-oxo-decanoyl-ACPNADP+ oxidoreductase | 8-methyl-3-oxo-decanoyl-ACP + H+ + NADPH ⇌ 8-methyl-3-hydroxy-decanoyl-ACP + NADP+ | cytosol | 1.1.1.100 | IKE_RS30420 or IKE_RS13150 or IKE_RS25900 or IKE_RS28015 or IKE_RS04630 or IKE_RS14665 | -
8-methyl-3-hydroxy-decanoyl-ACP hydro-lyase | 8-methyl-3-hydroxy-decanoyl-ACP → 8-methyl-trans-dec-2-enoyl-ACP + H2O | cytosol | 4.2.1.59 | - | -
8-methyl-trans-dec-2-enoyl-ACPNAD+ oxidoreductase (A-specific) | 8-methyl-trans-dec-2-enoyl-ACP + H+ + NADH → 8-methyl-decanoyl-ACP + NAD+ | cytosol | 1.3.1.9 | IKE_RS01030 | -
8-methyl-decanoyl-ACPmalonyl-[acyl-carrier-protein] C-acyltransferase (decarboxylating) | 8-methyl-decanoyl-ACP + H+ + Malonyl-[acyl-carrier protein] → 10-methyl-3-oxo-dodecanoyl-ACP + acyl carrier protein + CO2 | cytosol | 2.3.1.41 | IKE_RS00810 and IKE_RS00815 | -
10-methyl-3-oxo-dodecanoyl-ACPNADP+ oxidoreductase | 10-methyl-3-oxo-dodecanoyl-ACP + H+ + NADPH ⇌ 10-methyl-3-hydroxy-dodecanoyl-ACP + NADP+ | cytosol | 1.1.1.100 | IKE_RS25900 or IKE_RS13150 or IKE_RS30420 or IKE_RS14665 or IKE_RS28015 or IKE_RS04630 | -
10-methyl-3-hydroxy-dodecanoyl-ACP hydro-lyase | 10-methyl-3-hydroxy-dodecanoyl-ACP → 10-methyl-trans-dodec-2-enoyl-ACP + H2O | cytosol | 4.2.1.59 | - | -
10-methyl-trans-dodec-2-enoyl-ACPNAD+ oxidoreductase (A-specific) | 10-methyl-trans-dodec-2-enoyl-ACP + H+ + NADH → 10-methyl-dodecanoyl-ACP + NAD+ | cytosol | 1.3.1.9 | IKE_RS01030 | -
10-methyl-dodecanoyl-ACPmalonyl-[acyl-carrier-protein] C-acyltransferase (decarboxylating) | 10-methyl-dodecanoyl-ACP + H+ + Malonyl-[acyl-carrier protein] → 12-methyl-3-oxo-tetra-decanoyl-ACP + acyl carrier protein + CO2 | cytosol | 2.3.1.41 | IKE_RS00810 and IKE_RS00815 | -
12-methyl-3-oxo-tetra-decanoyl-ACPNADP+ oxidoreductase | 12-methyl-3-oxo-tetra-decanoyl-ACP + H+ + NADPH ⇌ 12-methyl-3-hydroxy-tetra-decanoyl-ACP + NADP+ | cytosol | 1.1.1.100 | IKE_RS30420 or IKE_RS13150 or IKE_RS25900 or IKE_RS04630 or IKE_RS28015 or IKE_RS14665 | -
12-methyl-3-hydroxy-tetra-decanoyl-ACP hydro-lyase | 12-methyl-3-hydroxy-tetra-decanoyl-ACP → 12-methyl-trans-tetra-dec-2-enoyl-ACP + H2O | cytosol | 4.2.1.59 | - | -
12-methyl-trans-tetra-dec-2-enoyl-ACPNAD+ oxidoreductase (A-specific) | 12-methyl-trans-tetra-dec-2-enoyl-ACP + H+ + NADH → 12-methyl-tetra-decanoyl-ACP + NAD+ | cytosol | 1.3.1.9 | IKE_RS01030 | -
12-methyl-tetra-decanoyl-ACPmalonyl-[acyl-carrier-protein] C-acyltransferase (decarboxylating) | 12-methyl-tetra-decanoyl-ACP + H+ + Malonyl-[acyl-carrier protein] → 14-methyl-3-oxo-hexa-decanoyl-ACP + acyl carrier protein + CO2 | cytosol | 2.3.1.41 | IKE_RS00810 and IKE_RS00815 | -
14-methyl-3-oxo-hexa-decanoyl-ACPNADP+ oxidoreductase | 14-methyl-3-oxo-hexa-decanoyl-ACP + H+ + NADPH ⇌ 14-methyl-3-hydroxy-hexa-decanoyl-ACP + NADP+ | cytosol | 1.1.1.100 | IKE_RS25900 or IKE_RS30420 or IKE_RS13150 or IKE_RS28015 or IKE_RS04630 or IKE_RS14665 | -
14-methyl-3-hydroxy-hexa-decanoyl-ACP hydro-lyase | 14-methyl-3-hydroxy-hexa-decanoyl-ACP → 14-methyl-trans-hexa-dec-2-enoyl-ACP + H2O | cytosol | 4.2.1.59 | - | -
14-methyl-trans-hexa-dec-2-enoyl-ACPNAD+ oxidoreductase (A-specific) | 14-methyl-trans-hexa-dec-2-enoyl-ACP + H+ + NADH → 14-methyl-hexa-decanoyl-ACP + NAD+ | cytosol | 1.3.1.9 | IKE_RS01030 | -
10-methyl-trans-undec-2-enoyl-ACPNAD+ oxidoreductase (A-specific) | 10-methyl-trans-undec-2-enoyl-ACP + H+ + NADH → 10-methyl-undecanoyl-ACP + NAD+ | cytosol | 1.3.1.9 | IKE_RS01030 | -
10-methyl-undecanoyl-ACPmalonyl-[acyl-carrier-protein] C-acyltransferase (decarboxylating) | 10-methyl-undecanoyl-ACP + H+ + Malonyl-[acyl-carrier protein] → 12-methyl-3-oxo-tridecanoyl-ACP + acyl carrier protein + CO2 | cytosol | 2.3.1.41 | IKE_RS00810 and IKE_RS00815 | -
12-methyl-3-oxo-tridecanoyl-ACPNADP+ oxidoreductase | 12-methyl-3-oxo-tridecanoyl-ACP + H+ + NADPH ⇌ 12-methyl-3-hydroxy-tridecanoyl-ACP + NADP+ | cytosol | 1.1.1.100 | IKE_RS30420 or IKE_RS13150 or IKE_RS25900 or IKE_RS04630 or IKE_RS28015 or IKE_RS14665 | -
12-methyl-trans-tridec-2-enoyl-ACPNAD+ oxidoreductase (A-specific) | 12-methyl-trans-tridec-2-enoyl-ACP + H+ + NADH → 12-methyl-tridecanoyl-ACP + NAD+ | cytosol | 1.3.1.9 | IKE_RS01030 | -
12-methyl-tridecanoyl-ACPmalonyl-[acyl-carrier-protein] C-acyltransferase (decarboxylating) | 12-methyl-tridecanoyl-ACP + H+ + Malonyl-[acyl-carrier protein] → 14-methyl-3-oxo-pentadecanoyl-ACP + acyl carrier protein + CO2 | cytosol | 2.3.1.41 | IKE_RS00815 and IKE_RS00810 | -
14-methyl-3-oxo-pentadecanoyl-ACPNADP+ oxidoreductase | 14-methyl-3-oxo-pentadecanoyl-ACP + H+ + NADPH ⇌ 14-methyl-3-hydroxy-pentadecanoyl-ACP + NADP+ | cytosol | 1.1.1.100 | IKE_RS25900 or IKE_RS30420 or IKE_RS13150 or IKE_RS04630 or IKE_RS28015 or IKE_RS14665 | -
14-methyl-trans-pentadec-2-enoyl-ACPNAD+ oxidoreductase (A-specific) | 14-methyl-trans-pentadec-2-enoyl-ACP + H+ + NADH → 14-methyl-pentadecanoyl-ACP + NAD+ | cytosol | 1.3.1.9 | IKE_RS01030 | -
4-methyl-trans-pent-2-enoyl-ACPNAD+ oxidoreductase (A-specific) | 4-methyl-trans-pent-2-enoyl-ACP + H+ + NADH → 4-methyl-pentanoyl-ACP + NAD+ | cytosol | 1.3.1.9 | IKE_RS01030 | -
4-methyl-pentanoyl-ACPmalonyl-[acyl-carrier-protein] C-acyltransferase (decarboxylating) | 4-methyl-pentanoyl-ACP + H+ + Malonyl-[acyl-carrier protein] → 6-methyl-3-oxo-heptanoyl-ACP + acyl carrier protein + CO2 | cytosol | 2.3.1.41 | IKE_RS00815 and IKE_RS00810 | -
6-methyl-3-oxo-heptanoyl-ACPNADP+ oxidoreductase | 6-methyl-3-oxo-heptanoyl-ACP + H+ + NADPH ⇌ 6-methyl-3-hydroxy-heptanoyl-ACP + NADP+ | cytosol | 1.1.1.100 | IKE_RS14665 or IKE_RS04630 or IKE_RS28015 or IKE_RS13150 or IKE_RS30420 or IKE_RS25900 | -
6-methyl-trans-hept-2-enoyl-ACPNAD+ oxidoreductase (A-specific) | 6-methyl-trans-hept-2-enoyl-ACP + H+ + NADH → 6-methyl-heptanoyl-ACP + NAD+ | cytosol | 1.3.1.9 | IKE_RS01030 | -
6-methyl-heptanoyl-ACPmalonyl-[acyl-carrier-protein] C-acyltransferase (decarboxylating) | 6-methyl-heptanoyl-ACP + H+ + Malonyl-[acyl-carrier protein] → 8-methyl-3-oxo-nonanoyl-ACP + acyl carrier protein + CO2 | cytosol | 2.3.1.41 | IKE_RS00815 and IKE_RS00810 | -
8-methyl-3-oxo-nonanoyl-ACPNADP+ oxidoreductase | 8-methyl-3-oxo-nonanoyl-ACP + H+ + NADPH ⇌ 8-methyl-3-hydroxy-nonanoyl-ACP + NADP+ | cytosol | 1.1.1.100 | IKE_RS14665 or IKE_RS28015 or IKE_RS04630 or IKE_RS13150 or IKE_RS30420 or IKE_RS25900 | -
8-methyl-trans-non-2-enoyl-ACPNAD+ oxidoreductase (A-specific) | 8-methyl-trans-non-2-enoyl-ACP + H+ + NADH → 8-methyl-nonanoyl-ACP + NAD+ | cytosol | 1.3.1.9 | IKE_RS01030 | -
8-methyl-nonanoyl-ACPmalonyl-[acyl-carrier-protein] C-acyltransferase (decarboxylating) | 8-methyl-nonanoyl-ACP + H+ + Malonyl-[acyl-carrier protein] → 10-methyl-3-oxo-undecanoyl-ACP + acyl carrier protein + CO2 | cytosol | 2.3.1.41 | IKE_RS00810 and IKE_RS00815 | -
10-methyl-3-oxo-undecanoyl-ACPNADP+ oxidoreductase | 10-methyl-3-oxo-undecanoyl-ACP + H+ + NADPH ⇌ 10-methyl-3-hydroxy-undecanoyl-ACP + NADP+ | cytosol | 1.1.1.100 | IKE_RS14665 or IKE_RS04630 or IKE_RS28015 or IKE_RS25900 or IKE_RS13150 or IKE_RS30420 | -
3-hydroxyacyl-CoA dehydratase (3-hydroxyisobutyryl-CoA) | 2-Methylprop-2-enoyl-CoA + H2O → (S)-3-Hydroxyisobutyryl-CoA | cytosol | 4.2.1.17 | WP_000486377.1 or WP_000111564.1 or WP_000911292.1 or IKE_RS28545 or WP_000914180.1 or WP_000939818.1 or WP_000406892.1 | -
3-hydroxyacyl-CoA ((R)-3-hydroxybutanoyl-CoA) | (R)-3-hydroxybutanoyl-CoA(4-) ⇌ crotonoyl-CoA(4-) + H2O | cytosol | 4.2.1.55 | WP_001067916.1 or IKE_RS01450 or IKE_RS19655 | -
3-hydroxyacyl-CoA dehydratase (3-hydroxybutanoyl-CoA) | (S)-3-hydroxybutanoyl-CoA(4-) ⇌ crotonoyl-CoA(4-) + H2O | cytosol | 4.2.1.17 | IKE_RS28545 or WP_000111564.1 or WP_000486377.1 or WP_000911292.1 or WP_000939818.1 or WP_000406892.1 or WP_000914180.1 | -
2-Methylprop-2-enoyl-CoA (2-Methylbut-2-enoyl-CoA) | 2-methylcrotonoyl-CoA(4-) + H2O ⇌ (2S,3S)-3-hydroxy-2-methylbutanoyl-CoA(4-) | cytosol | 4.2.1.17 | (WP_000914180.1 or WP_000939818.1 or WP_000406892.1 or WP_000486377.1 or WP_000111564.1 or WP_000911292.1 or IKE_RS28545) or IKE_RS21060 | -
3-hydroxyacyl-CoA dehydrogenase (2-Methylacetoacetyl-CoA) | (2S,3S)-3-hydroxy-2-methylbutanoyl-CoA(4-) + NAD+ ⇌ 2-methylacetoacetyl-CoA(4-) + H+ + NADH | cytosol | 1.1.1.35 | (IKE_RS21060 and IKE_RS21060) or IKE_RS21060 | -
Fatty-Acid- Coenzyme A Ligase (Tetradecanoate) | ATP + CoA + tetradecanoate (n-C14:0) → AMP + Diphosphate + Tetradecanoyl-CoA (n-C14:0CoA) | cytosol | 6.2.1.3 | IKE_RS29515 or WP_000980206.1 or IKE_RS12165 or WP_001055178.1 or WP_000414743.1 or IKE_RS19615 or IKE_RS28535 or WP_016124974.1 or WP_000281991.1 or WP_000473159.1 or IKE_RS13520 or IKE_RS00395 or IKE_RS30425 | -
C160 Fatty Acid Activation | ATP + CoA + Hexadecanoate (n-C16:0) → AMP + Palmitoyl-CoA (n-C16:0CoA) + Diphosphate | cytosol | 6.2.1.3 | (WP_000414743.1 or WP_001055178.1 or WP_016124974.1 or IKE_RS28535 or IKE_RS19615 or WP_000980206.1 or IKE_RS29515 or IKE_RS12165 or IKE_RS30425 or IKE_RS00395 or WP_000281991.1 or WP_000473159.1 or IKE_RS13520) or IKE_RS07385 | -
Fatty-Acid- Coenzyme A Ligase (Hexadecenoate) | ATP + CoA + Hexadecenoate (n-C16:1) ⇌ AMP + Hexadecenoyl-CoA (n-C16:1CoA) + Diphosphate | cytosol | - | IKE_RS29515 or WP_000980206.1 or IKE_RS12165 or WP_001055178.1 or WP_000414743.1 or IKE_RS19615 or WP_016124974.1 or IKE_RS28535 or WP_000281991.1 or WP_000473159.1 or IKE_RS13520 or IKE_RS00395 or IKE_RS30425 | -
C180 Fatty Acid Activation | ATP + CoA + octadecanoate (n-C18:0) → AMP + Diphosphate + Stearoyl-CoA (n-C18:0CoA) | cytosol | 6.2.1.3 | IKE_RS29515 or WP_000980206.1 or IKE_RS12165 or WP_001055178.1 or WP_000414743.1 or IKE_RS19615 or WP_016124974.1 or IKE_RS28535 or WP_000281991.1 or WP_000473159.1 or IKE_RS13520 or IKE_RS00395 or IKE_RS30425 | -
C181 Fatty Acid Activation | ATP + CoA + octadecenoate (n-C18:1) → AMP + Octadecenoyl-CoA (n-C18:1CoA) + Diphosphate | cytosol | 6.2.1.3 | IKE_RS13520 or WP_000281991.1 or WP_000473159.1 or IKE_RS30425 or IKE_RS00395 or IKE_RS12165 or WP_000980206.1 or IKE_RS29515 or WP_016124974.1 or IKE_RS28535 or IKE_RS19615 or WP_000414743.1 or WP_001055178.1 | -
fatty-acid--CoA ligase (ANTEISO15) | ATP + CoA + Fatty acid (Anteiso-C15:0) ⇌ fa4coa,Anteiso-C15:0 CoA Anteisopentadecanoyl-CoA + AMP + Diphosphate | cytosol | 6.2.1.3 | IKE_RS29515 or WP_000980206.1 or IKE_RS12165 or WP_001055178.1 or WP_000414743.1 or IKE_RS19615 or WP_016124974.1 or IKE_RS28535 or WP_000473159.1 or WP_000281991.1 or IKE_RS13520 or IKE_RS00395 or IKE_RS30425 | -
fatty-acid--CoA ligase (ANTEISO17) | ATP + CoA + Fatty acid (Anteiso-C17:0) ⇌ fa12coa,Anteiso-C17:0 CoA Anteisoheptadecanoyl-CoA + AMP + Diphosphate | cytosol | 6.2.1.3 | IKE_RS19615 or WP_016124974.1 or IKE_RS28535 or WP_001055178.1 or WP_000414743.1 or IKE_RS12165 or IKE_RS29515 or WP_000980206.1 or IKE_RS00395 or IKE_RS30425 or IKE_RS13520 or WP_000473159.1 or WP_000281991.1 | -
fatty-acid--CoA ligase (ISO14) | ATP + CoA + Fatty acid (Iso-C14:0) ⇌ AMP + fa1coa,Iso-C14:0 CoA Isotetradecanoyl-CoA + Diphosphate | cytosol | 6.2.1.3 | IKE_RS13520 or WP_000281991.1 or WP_000473159.1 or IKE_RS00395 or IKE_RS30425 or IKE_RS12165 or IKE_RS29515 or WP_000980206.1 or IKE_RS19615 or WP_016124974.1 or IKE_RS28535 or WP_001055178.1 or WP_000414743.1 | -
fatty-acid--CoA ligase (ISO15) | ATP + CoA + Fatty acid (Iso-C15:0) ⇌ AMP + fa3coa,Iso-C15:0 CoA Isopentadecanoyl-CoA + Diphosphate | cytosol | 6.2.1.3 | WP_000281991.1 or WP_000473159.1 or IKE_RS13520 or IKE_RS30425 or IKE_RS00395 or WP_000980206.1 or IKE_RS29515 or IKE_RS12165 or WP_000414743.1 or WP_001055178.1 or WP_016124974.1 or IKE_RS28535 or IKE_RS19615 | -
fatty-acid--CoA ligase (ISO16) | ATP + CoA + Fatty acid (iso-C16:0) ⇌ AMP + fa6coa,Iso-C16:0 CoA Isohexadecanoyl-CoA + Diphosphate | cytosol | 6.2.1.3 | IKE_RS00395 or IKE_RS30425 or WP_000473159.1 or WP_000281991.1 or IKE_RS13520 or WP_001055178.1 or WP_000414743.1 or IKE_RS19615 or WP_016124974.1 or IKE_RS28535 or IKE_RS29515 or WP_000980206.1 or IKE_RS12165 | -
fatty-acid--CoA ligase (ISO17) | ATP + CoA + Fatty acid (Iso-C17:0) ⇌ AMP + fa11coa, Iso-C17:0 CoA Isoheptadecanoyl-CoA + Diphosphate | cytosol | 6.2.1.3 | IKE_RS30425 or IKE_RS00395 or WP_000473159.1 or WP_000281991.1 or IKE_RS13520 or WP_000414743.1 or WP_001055178.1 or IKE_RS28535 or WP_016124974.1 or IKE_RS19615 or WP_000980206.1 or IKE_RS29515 or IKE_RS12165 | -
3-hydroxyacyl-CoA dehydrogenase (acetoacetyl-CoA) | Acetoacetyl-CoA + H+ + NADH ⇌ (S)-3-hydroxybutanoyl-CoA(4-) + NAD+ | cytosol | 1.1.1.35 | (IKE_RS21060 and IKE_RS21060) or IKE_RS21060 | -
3-hydroxyacyl-CoA dehydrogenase (3-oxohexanoyl-CoA) | 3-Oxohexanoyl-CoA + H+ + NADH ⇌ (S)-3-Hydroxyhexanoyl-CoA + NAD+ | cytosol | 1.1.1.35 | (IKE_RS21060 and IKE_RS21060) or IKE_RS21060 | -
3-hydroxyacyl-CoA dehydrogenase (3-oxooctanoyl-CoA) | 3-Oxooctanoyl-CoA + H+ + NADH ⇌ (S)-3-Hydroxyoctanoyl-CoA + NAD+ | cytosol | 1.1.1.35 | (IKE_RS21060 and IKE_RS21060) or IKE_RS21060 | -
3-hydroxyacyl-CoA dehydratase (3-hydroxyoctanoyl-CoA) | (S)-3-Hydroxyoctanoyl-CoA ⇌ H2O + trans-Oct-2-enoyl-CoA | cytosol | 4.2.1.17 | WP_000939818.1 or WP_000406892.1 or WP_000914180.1 or IKE_RS28545 or WP_000486377.1 or WP_000111564.1 or WP_000911292.1 | -
3-hydroxyacyl-CoA dehydrogenase (3-oxodecanoyl-CoA) | 3-Oxodecanoyl-CoA + H+ + NADH ⇌ (S)-3-Hydroxydecanoyl-CoA + NAD+ | cytosol | 1.1.1.35 | (IKE_RS21060 and IKE_RS21060) or IKE_RS21060 | -
3-hydroxyacyl-CoA dehydratase (3-hydroxydecanoyl-CoA) | (S)-3-Hydroxydecanoyl-CoA ⇌ trans-Dec-2-enoyl-CoA + H2O | cytosol | 4.2.1.17 | WP_000939818.1 or WP_000406892.1 or WP_000914180.1 or IKE_RS28545 or WP_000486377.1 or WP_000111564.1 or WP_000911292.1 | -
3-hydroxyacyl-CoA dehydrogenase (3-oxododecanoyl-CoA) | 3-Oxododecanoyl-CoA + H+ + NADH ⇌ (S)-3-Hydroxydodecanoyl-CoA + NAD+ | cytosol | 1.1.1.35 | (IKE_RS21060 and IKE_RS21060) or IKE_RS21060 | -
3-hydroxyacyl-CoA dehydratase (3-hydroxydodecanoyl-CoA) | (S)-3-Hydroxydodecanoyl-CoA ⇌ trans-Dodec-2-enoyl-CoA + H2O | cytosol | 4.2.1.17 | WP_000914180.1 or WP_000406892.1 or WP_000939818.1 or WP_000911292.1 or WP_000486377.1 or WP_000111564.1 or IKE_RS28545 | -
3-hydroxyacyl-CoA dehydrogenase (3-oxotetradecanoyl-CoA) | 3-Oxotetradecanoyl-CoA + H+ + NADH ⇌ (S)-3-Hydroxytetradecanoyl-CoA + NAD+ | cytosol | 1.1.1.35 | (IKE_RS21060 and IKE_RS21060) or IKE_RS21060 | -
3-hydroxyacyl-CoA dehydratase (3-hydroxytetradecanoyl-CoA) | (S)-3-Hydroxytetradecanoyl-CoA ⇌ H2O + trans-Tetradec-2-enoyl-CoA | cytosol | 4.2.1.17 | WP_000911292.1 or WP_000111564.1 or WP_000486377.1 or IKE_RS28545 or WP_000914180.1 or WP_000406892.1 or WP_000939818.1 | -
3-hydroxyacyl-CoA dehydrogenase (3-oxohexadecanoyl-CoA) | 3-oxopalmitoyl-CoA(4-) + H+ + NADH ⇌ (S)-3-Hydroxyhexadecanoyl-CoA + NAD+ | cytosol | 1.1.1.35 | (IKE_RS21060 and IKE_RS21060) or IKE_RS21060 | -
3-hydroxyacyl-CoA dehydratase (3-hydroxyhexadecanoyl-CoA) | (S)-3-Hydroxyhexadecanoyl-CoA ⇌ H2O + trans-Hexadec-2-enoyl-CoA | cytosol | 4.2.1.17 | IKE_RS28545 or WP_000486377.1 or WP_000111564.1 or WP_000911292.1 or WP_000939818.1 or WP_000406892.1 or WP_000914180.1 | -
3-hydroxyadipyl-CoA dehydrogenase (NADH) | (3S)-3-Hydroxyadipyl-CoA + NAD+ → H+ + NADH + 3-Oxoadipyl-CoA | cytosol | 1.1.1.35 | (IKE_RS21060 and IKE_RS21060) or IKE_RS21060 | -
beta-ketoacyl-ACP synthase | Acetyl-ACP + H+ + Malonyl-[acyl-carrier protein] → acyl carrier protein + Acetoacetyl-ACP + CO2 | cytosol | 2.3.1.41 | IKE_RS00815 and IKE_RS00810 | -
3-oxoacyl-[acyl-carrier-protein] reductase (n-C4:0) | Acetoacetyl-ACP + H+ + NADPH ⇌ (3R)-3-Hydroxyacyl-[acyl-carrier protein] + NADP+ | cytosol | 1.1.1.100 | IKE_RS30420 or IKE_RS13150 or IKE_RS25900 or IKE_RS28015 or IKE_RS04630 or IKE_RS14665 | -
3-hydroxyacyl-[acyl-carrier-protein] dehydratase (n-C4:0) | (3R)-3-Hydroxyacyl-[acyl-carrier protein] → But-2-enoyl-[acyl-carrier protein] + H2O | cytosol | 4.2.1.59 | - | -
enoyl-[acyl-carrier-protein] reductase (NADH) (n-C4:0) | But-2-enoyl-[acyl-carrier protein] + H+ + NADH → Butyryl-ACP (n-C4:0ACP) + NAD+ | cytosol | 1.3.1.9 | IKE_RS01030 | -
3-oxoacyl-[acyl-carrier-protein] synthase (n-C6:0) | Butyryl-ACP (n-C4:0ACP) + H+ + Malonyl-[acyl-carrier protein] → 3-Oxohexanoyl-[acyl-carrier protein] + acyl carrier protein + CO2 | cytosol | 2.3.1.41 | IKE_RS00810 and IKE_RS00815 | -
3-oxoacyl-[acyl-carrier-protein] reductase (n-C6:0) | 3-Oxohexanoyl-[acyl-carrier protein] + H+ + NADPH ⇌ (R)-3-Hydroxyhexanoyl-[acyl-carrier protein] + NADP+ | cytosol | 1.1.1.100 | IKE_RS04630 or IKE_RS28015 or IKE_RS14665 or IKE_RS30420 or IKE_RS13150 or IKE_RS25900 | -
3-hydroxyacyl-[acyl-carrier-protein] dehydratase (n-C6:0) | (R)-3-Hydroxyhexanoyl-[acyl-carrier protein] → H2O + trans-Hex-2-enoyl-[acyl-carrier protein] | cytosol | 4.2.1.59 | - | -
enoyl-[acyl-carrier-protein] reductase (NADH) (n-C6:0) | H+ + NADH + trans-Hex-2-enoyl-[acyl-carrier protein] → Hexanoyl-ACP (n-C6:0ACP) + NAD+ | cytosol | 1.3.1.9 | IKE_RS01030 | -
3-oxoacyl-[acyl-carrier-protein] synthase (n-C8:0) | H+ + Hexanoyl-ACP (n-C6:0ACP) + Malonyl-[acyl-carrier protein] → 3-Oxooctanoyl-[acyl-carrier protein] + acyl carrier protein + CO2 | cytosol | 2.3.1.41 | IKE_RS00815 and IKE_RS00810 | -
3-oxoacyl-[acyl-carrier-protein] reductase (n-C8:0) | 3-Oxooctanoyl-[acyl-carrier protein] + H+ + NADPH ⇌ (R)-3-Hydroxyoctanoyl-[acyl-carrier protein] + NADP+ | cytosol | 1.1.1.100 | IKE_RS25900 or IKE_RS30420 or IKE_RS13150 or IKE_RS28015 or IKE_RS04630 or IKE_RS14665 | -
3-hydroxyacyl-[acyl-carrier-protein] dehydratase (n-C8:0) | (R)-3-Hydroxyoctanoyl-[acyl-carrier protein] → H2O + trans-Oct-2-enoyl-[acyl-carrier protein] | cytosol | 4.2.1.59 | - | -
enoyl-[acyl-carrier-protein] reductase (NADH) (n-C8:0) | H+ + NADH + trans-Oct-2-enoyl-[acyl-carrier protein] → NAD+ + Octanoyl-ACP (n-C8:0ACP) | cytosol | 1.3.1.9 | IKE_RS01030 | -
3-oxoacyl-[acyl-carrier-protein] synthase (n-C10:0) | H+ + Malonyl-[acyl-carrier protein] + Octanoyl-ACP (n-C8:0ACP) → 3-Oxodecanoyl-[acyl-carrier protein] + acyl carrier protein + CO2 | cytosol | 2.3.1.41 | IKE_RS00815 and IKE_RS00810 | -
3-oxoacyl-[acyl-carrier-protein] reductase (n-C10:0) | 3-Oxodecanoyl-[acyl-carrier protein] + H+ + NADPH ⇌ (R)-3-Hydroxydecanoyl-[acyl-carrier protein] + NADP+ | cytosol | 1.1.1.100 | IKE_RS25900 or IKE_RS30420 or IKE_RS13150 or IKE_RS28015 or IKE_RS04630 or IKE_RS14665 | -
3-hydroxyacyl-[acyl-carrier-protein] dehydratase (n-C10:0) | (R)-3-Hydroxydecanoyl-[acyl-carrier protein] → H2O + trans-Dec-2-enoyl-[acyl-carrier protein] | cytosol | 4.2.1.59 | - | -
enoyl-[acyl-carrier-protein] reductase (NADH) (n-C10:0) | H+ + NADH + trans-Dec-2-enoyl-[acyl-carrier protein] → Decanoyl-ACP (n-C10:0ACP) + NAD+ | cytosol | 1.3.1.9 | IKE_RS01030 | -
3-oxoacyl-[acyl-carrier-protein] synthase (n-C12:0) | Decanoyl-ACP (n-C10:0ACP) + H+ + Malonyl-[acyl-carrier protein] → 3-Oxododecanoyl-[acyl-carrier protein] + acyl carrier protein + CO2 | cytosol | 2.3.1.41 | IKE_RS00810 and IKE_RS00815 | -
3-oxoacyl-[acyl-carrier-protein] reductase (n-C12:0) | 3-Oxododecanoyl-[acyl-carrier protein] + H+ + NADPH ⇌ (R)-3-Hydroxydodecanoyl-[acyl-carrier protein] + NADP+ | cytosol | 1.1.1.100 | IKE_RS28015 or IKE_RS04630 or IKE_RS14665 or IKE_RS30420 or IKE_RS13150 or IKE_RS25900 | -
3-hydroxyacyl-[acyl-carrier-protein] dehydratase (n-C12:0) | (R)-3-Hydroxydodecanoyl-[acyl-carrier protein] → H2O + trans-Dodec-2-enoyl-[acyl-carrier protein] | cytosol | 4.2.1.59 | - | -
enoyl-[acyl-carrier-protein] reductase (NADH) (n-C12:0) | H+ + NADH + trans-Dodec-2-enoyl-[acyl-carrier protein] → Dodecanoyl-ACP (n-C12:0ACP) + NAD+ | cytosol | 1.3.1.9 | IKE_RS01030 | -
3-oxoacyl-[acyl-carrier-protein] synthase (n-C14:0) | Dodecanoyl-ACP (n-C12:0ACP) + H+ + Malonyl-[acyl-carrier protein] → 3-Oxotetradecanoyl-[acyl-carrier protein] + acyl carrier protein + CO2 | cytosol | 2.3.1.41 | IKE_RS00810 and IKE_RS00815 | -
3-oxoacyl-[acyl-carrier-protein] reductase (n-C14:0) | 3-Oxotetradecanoyl-[acyl-carrier protein] + H+ + NADPH ⇌ (R)-3-Hydroxytetradecanoyl-[acyl-carrier protein] + NADP+ | cytosol | 1.1.1.100 | IKE_RS28015 or IKE_RS04630 or IKE_RS14665 or IKE_RS25900 or IKE_RS30420 or IKE_RS13150 | -
3-hydroxyacyl-[acyl-carrier-protein] dehydratase (n-C14:0) | (R)-3-Hydroxytetradecanoyl-[acyl-carrier protein] → H2O + trans-Tetradec-2-enoyl-[acyl-carrier protein] | cytosol | 4.2.1.59 | - | -
enoyl-[acyl-carrier-protein] reductase (NADH) (n-C14:0) | H+ + NADH + trans-Tetradec-2-enoyl-[acyl-carrier protein] → Myristoyl-ACP (n-C14:0ACP) + NAD+ | cytosol | 1.3.1.9 | IKE_RS01030 | -
3-oxoacyl-[acyl-carrier-protein] synthase (n-C16:0) | H+ + Malonyl-[acyl-carrier protein] + Myristoyl-ACP (n-C14:0ACP) → 3-Oxohexadecanoyl-[acyl-carrier protein] + acyl carrier protein + CO2 | cytosol | 2.3.1.41 | IKE_RS00815 and IKE_RS00810 | -
3-oxoacyl-[acyl-carrier-protein] reductase (n-C16:0) | 3-Oxohexadecanoyl-[acyl-carrier protein] + H+ + NADPH ⇌ R-3-hydroxypalmitoyl-[acyl-carrier protein] + NADP+ | cytosol | 1.1.1.100 | IKE_RS25900 or IKE_RS13150 or IKE_RS30420 or IKE_RS14665 or IKE_RS04630 or IKE_RS28015 | -
3-hydroxyacyl-[acyl-carrier-protein] dehydratase (n-C16:0) | R-3-hydroxypalmitoyl-[acyl-carrier protein] → H2O + trans-Hexadec-2-enoyl-[acyl-carrier protein] | cytosol | 4.2.1.59 | - | -
enoyl-[acyl-carrier-protein] reductase (NADH) (n-C16:0) | H+ + NADH + trans-Hexadec-2-enoyl-[acyl-carrier protein] → NAD+ + Palmitoyl-ACP (n-C16:0ACP) | cytosol | 1.3.1.9 | IKE_RS01030 | -
3-oxoacyl-[acyl-carrier-protein] synthase (n-C18:0) | H+ + Malonyl-[acyl-carrier protein] + Palmitoyl-ACP (n-C16:0ACP) → 3-Oxooctadecanoyl-[acyl-carrier protein] + acyl carrier protein + CO2 | cytosol | 2.3.1.41 | IKE_RS00815 and IKE_RS00810 | -
3-oxoacyl-[acyl-carrier-protein] reductase (n-C18:0) | 3-Oxooctadecanoyl-[acyl-carrier protein] + H+ + NADPH ⇌ (R)-3-Hydroxyoctadecanoyl-[acyl-carrier protein] + NADP+ | cytosol | 1.1.1.100 | IKE_RS13150 or IKE_RS30420 or IKE_RS25900 or IKE_RS14665 or IKE_RS28015 or IKE_RS04630 | -
3-hydroxyacyl-[acyl-carrier-protein] dehydratase (n-C18:0) | (R)-3-Hydroxyoctadecanoyl-[acyl-carrier protein] → H2O + trans-octadec-2-enoyl-[acyl-carrier protein] | cytosol | 4.2.1.59 | - | -
enoyl-[acyl-carrier-protein] reductase (NADH) (n-C18:0) | H+ + NADH + trans-octadec-2-enoyl-[acyl-carrier protein] → NAD+ + Octadecanoyl-ACP (n-C18:0ACP) | cytosol | 1.3.1.9 | IKE_RS01030 | -

Genes: IKE_RS25900, IKE_RS30420, IKE_RS13150, IKE_RS28015, IKE_RS04630, IKE_RS14665, IKE_RS00815, IKE_RS00810, IKE_RS01030, IKE_RS28545, WP_000111564.1, WP_000486377.1, WP_000911292.1, WP_000939818.1, WP_000406892.1, WP_000914180.1, WP_001067916.1, IKE_RS01450, IKE_RS19655, IKE_RS21060, IKE_RS29515, WP_000980206.1, IKE_RS12165, WP_001055178.1, WP_000414743.1, IKE_RS19615, IKE_RS28535, WP_016124974.1, WP_000281991.1, WP_000473159.1, IKE_RS13520, IKE_RS00395, IKE_RS30425, IKE_RS07385

Subsystem: Fatty acid synthesis